One subsystem of SRR9275238.asm1 (Gibbons-Lab/2021_microbiome_course_data), a genome-scale metabolic model of an organism or community that the file does not name: 8 reactions and 3 genes.
The model file names no subsystems; reactions are grouped by the subsystem or pathway that their identifiers have in BiGG, VMH, KEGG or MetaCyc, so a group may be only a fragment of its pathway.

1. HMEDS
   2-C-methyl-D-erythritol 2,4-cyclodiphosphate + 2 Reduced ferredoxin => 2 Oxidized ferredoxin + H2O + Hmbpp c  (cytosol)
   Genes: k141_21_33

2. HMEDR
   2 H+ + Hmbpp c + NADH => H2O + Isopentenyl diphosphate + NAD+  (cytosol)
   Genes: k141_14_67

3. DCPDPS
   Farnesyl diphosphate + 7 Isopentenyl diphosphate => (E,E,E,E,E,E,E,Z,Z) Decaprenyl diphosphate + 7 Diphosphate  (cytosol)
   MetaNetX MNXR97190

4. UDPDPS2
   (E,E,E,E,E,E,E,Z,Z) Decaprenyl diphosphate + Isopentenyl diphosphate + H+ => Diphosphate + Undecaprenyl diphosphate  (cytosol)
   Genes: k141_21_30
   MetaNetX MNXR105053

5. Decaprenyl synthase, EC 2.5.1.91
   Farnesyl diphosphate + 7 Isopentenyl diphosphate => All trans Decaprenyl diphosphate + 7 Diphosphate  (cytosol)
   Genes: k141_21_30
   Rhea 27802, 27803; KEGG R09249; MetaNetX MNXR97778

6. Undecaprenyl-diphosphate synthase
   All trans Decaprenyl diphosphate + Isopentenyl diphosphate + H+ => Diphosphate + Undecaprenyl diphosphate  (cytosol)
   Genes: k141_21_30
   MetaNetX MNXR105052

7. IPDPUDCT
   Geranylgeranyl diphosphate + 7 Isopentenyl diphosphate + H+ => 7 Diphosphate + Undecaprenyl diphosphate  (cytosol)
   Genes: k141_21_30

8. 2C-methyl-D-erythritol 2,4 cyclodiphosphate dehydratase
   2-C-methyl-D-erythritol 2,4-cyclodiphosphate + H+ => 1-hydroxy-2-methyl-2-(E)-butenyl 4-diphosphate + H2O  (cytosol)
   Genes: k141_21_33
   MetaNetX MNXR101447

Genes: k141_21_30, k141_14_67, k141_21_33

Subsystem: Polyprenyl Metabolism